Transport, extracellular in Burkholderia gladioli
Subsystem of Burkholderia.gladioli_1_model (LanCong07/maize), a genome-scale metabolic model of Burkholderia gladioli. It holds 18 reactions.
The model file names no subsystems; reactions are grouped by the subsystem or pathway that their identifiers have in BiGG, VMH, KEGG or MetaCyc, so a group may be only a fragment of its pathway.

1. L arganine reversible transport via proton symport
   L-Arginine [extracellular space] + H+ [extracellular space] → L-Arginine [cytosol] + H+ [cytosol]

2. Benzoate transport (diffusion)
   Benzoate [extracellular space] ⇌ Benzoate [cytosol]
   Genes: none (spontaneous)

3. CO2 transporter via diffusion
   CO2 [extracellular space] ⇌ CO2 [cytosol]
   Genes: none (spontaneous)

4. H2O transport via diffusion
   H2O [extracellular space] ⇌ H2O [cytosol]
   Genes: none (spontaneous)

5. L methionine reversible transport via proton symport
   H+ [extracellular space] + L-Methionine [extracellular space] → H+ [cytosol] + L-Methionine [cytosol]

6. L proline reversible transport via proton symport
   H+ [extracellular space] + L-Proline [extracellular space] → H+ [cytosol] + L-Proline [cytosol]

Boundary reactions, extracellular space, both ways: L-Cysteine; Ethanolamine; Glycolaldehyde; L-Glutamine; Glycolate; Hypoxanthine; O2; L-Phenylalanine; Pyridoxine; L-Tyrosine.

Boundary reactions, extracellular space, leaves the system: NMN.

Boundary reactions, cytosol, both ways: L-Citrulline.